One subsystem of Path2Models BMID000000140374, a genome-scale metabolic model of Pantoea ananatis (strain LMG 20103): 6 reactions and 7 genes.
The model assigns no subsystems; reactions are grouped by the KEGG pathway of their KEGG reaction, so a group may be only a fragment of its pathway. Arrows are two-way because the pipeline did not curate directions.

1. Chloroacetic acid halidohydrolase, EC 3.8.1.10, 3.8.1.2, 3.8.1.3, 3.8.1.9
   H(+) + glycolate + Cl(-) <=> chloroacetate + H2O  (intracellular)
   Genes: PANA_2414

2. Chloroacetaldehyde:NAD+ oxidoreductase, EC 1.2.1.-, 1.2.1.3
   2 H(+) + NADH(2-) + chloroacetate <=> chloroacetaldehyde + H2O + NAD(+)  (intracellular)
   Genes: PANA_0984 or PANA_1562

3. trans-3-Chloro-2-propene-1-ol:NAD+ oxidoreductase, EC 1.1.1.1
   H(+) + NADH(2-) + trans-3-Chloroallyl aldehyde <=> 3-chloroprop-2-en-1-ol + NAD(+)  (intracellular)
   Genes: PANA_0985 or PANA_2089 or PANA_2547 or PANA_3008

4. cis-3-chloro-2-propene-1-ol:NAD+ oxidoreductase, EC 1.1.1.1
   H(+) + NADH(2-) + cis-3-Chloroallyl aldehyde <=> cis-3-chloroprop-2-en-1-ol + NAD(+)  (intracellular)
   Genes: PANA_0985 or PANA_2089 or PANA_2547 or PANA_3008

5. R05237, EC 1.2.1.3
   H2O + trans-3-Chloroallyl aldehyde <=> 2 H(+) + 3-chloroacrylate  (intracellular)
   Genes: PANA_0984 or PANA_1562

6. R05238, EC 1.2.1.3
   H2O + cis-3-Chloroallyl aldehyde <=> 2 H(+) + cis-3-Chloroacrylic acid  (intracellular)
   Genes: PANA_0984 or PANA_1562

Genes: PANA_2414, PANA_0985, PANA_2089, PANA_2547, PANA_3008, PANA_0984, PANA_1562

Subsystem: Chloroalkane and chloroalkene degradation